mh1_transposed_filled_constrained (YahyaFarooqi/AntiGEM): Lipids
Organism: Bacillus subtilis subsp. subtilis str. 168
27 reactions and 21 genes.
The model file names no subsystems; reactions are grouped by the subsystem or pathway that their identifiers have in BiGG, VMH, KEGG or MetaCyc, so a group may be only a fragment of its pathway.

- Acetyl-CoA + Decanoyl CoA ⇌ 3-Oxododecanoyl-CoA + CoA in the cytosol. Acetyl CoA C acyltransferase  decanoyl CoA (EC 2.3.1.16), encoded by fadA [BSU32830].
- Acetyl-CoA + Dodecanoyl CoA n C120CoA ⇌ 3-Oxotetradecanoyl-CoA + CoA in the cytosol. Acetyl CoA C acyltransferase  dodecanoyl CoA, encoded by fadA [BSU32830].
- Acetoacetyl-CoA + H+ + NADH ⇌ S 3 Hydroxybutyryl CoA + NAD+ in the cytosol. 3 hydroxyacyl CoA dehydrogenase  acetoacetyl CoA (EC 1.1.1.35), encoded by fadN [BSU32840] or mmgB [BSU24160].
- S 3 Hydroxybutyryl CoA ⇌ Crotonoyl-CoA + H2O in the cytosol. 3 hydroxyacyl CoA dehydratase  3 hydroxybutanoyl CoA (EC 4.2.1.150, 4.2.1.17, 4.2.1.55), encoded by ldeF [BSU18220] or fadB [BSU28540].
- (S)-3-Hydroxydodecanoyl-CoA ⇌ H2O + Trans Dodec 2 enoyl CoA in the cytosol. 3 hydroxyacyl CoA dehydratase  3 hydroxydodecanoyl CoA (EC 4.2.1.17, 4.2.1.74), encoded by fadB [BSU28540] or ldeF [BSU18220].
- Dodecanoyl CoA n C120CoA + NAD+ ⇌ H+ + NADH + Trans Dodec 2 enoyl CoA in the cytosol. Acyl CoA dehydrogenase  dodecanoyl CoA, encoded by mmgC [BSU24150] or acdA [BSU37170].
- ATP + CoA + Fatty acid (Iso-C14:0) ⇌ AMP + Iso C140 CoA + Diphosphate in the cytosol. Fatty acid  CoA ligase  Iso C140, encoded by ldeI [BSU18250] or yhfT [BSU10360] or lcfA [BSU28560] or lcfB [BSU10270].
- 0.01 1 Acyl sn glycerol 3 phsophate + 0.07 Iso C170 CoA + 0.17 Anteiso C170 CoA + 0.01 Iso C140 CoA + 0.2 Iso C150 CoA + 0.34 Anteiso C150 CoA + 0.05 Iso C160 CoA + 0.1 Palmitoyl-CoA (n-C16:0CoA) + 0.03 Stearyl CoA n C180CoA + 0.03 Tetradecanoyl-CoA (n-C14:0CoA) ⇌ 0.01 1 2 diacyl sn glycerol 3 phosphate + CoA in the cytosol. 1 acylglycerol 3 phosphate O acyltransferase, encoded by plsC [BSU09540].
- 0.01 1 2 diacyl sn glycerol 3 phosphate + H2O → 0.01 1 2 diacylglycerol + Phosphate in the cytosol. Phosphatidic acid phosphatase, no gene assigned.
- 0.01 1 2 diacylglycerol + UDPglucose → H+ + 0.01 Monoglucosyl 1 2 diacylglycerol + UDP in the cytosol. UDP glucosyltransferase  monoglucosyl, encoded by ugtP [BSU21920].
- 0.01 1 2 diacylglycerol + 3 UDPglucose → 3 H+ + 0.01 Triglucosyl 1 2 diacylglycerol + 3 UDP in the cytosol. UDP glucosyltransferase  triglucosyl, encoded by ugtP [BSU21920].
- 0.01 1 2 diacylglycerol + 2 UDPglucose → 0.01 Diglucosyl 1 2 diacylglycerol + 2 H+ + 2 UDP in the cytosol. UDP glucosyltransferase  diglucosyl, encoded by ugtP [BSU21920].
- 0.01 1 2 diacyl sn glycerol 3 phosphate + CTP + H+ → 0.01 CDPdiacylglycerol B subtilis + Diphosphate in the cytosol. Phosphatidate cytidylyltransferase, encoded by cdsA [BSU16540].
- 0.01 CDPdiacylglycerol B subtilis + Glycerol 3-phosphate → CMP + H+ + 0.01 Phosphatidylglycerophosphate B subtilis in the cytosol. CDPdiacylglycerolsn glycerol 3 phosphate 3 phosphatidyltransferase, encoded by pgsA [BSU16920].
- H2O + 0.01 Phosphatidylglycerophosphate B subtilis → 0.01 Phosphatidylglycerol B subtils + Phosphate in the cytosol. Phosphatidylglycerophosphate phosphohydrolase, no gene assigned.
- 0.02 Phosphatidylglycerol B subtils → 0.01 Cardiolipin B subtilis + Glycerol in the cytosol. Cardiolipin synthase, encoded by clsB [BSU37190] or clsC [BSU37240] or clsA [BSU36590].
- ATP + L-Lysine + 0.01 Phosphatidylglycerol B subtils → AMP + H+ + 0.01 Lysylphophatidylglycerol + Diphosphate in the cytosol. Lysylphosphatidylglycerol synthesis, encoded by BG12900.
- 0.01 CDPdiacylglycerol B subtilis + L-Serine → CMP + H+ + 0.01 Phosphatidylserine B subtilis in the cytosol. CDPdiacylglycerol serine O phosphatidyltransferase, encoded by pssA [BSU02270].
- 0.01 Phosphatidylserine B subtilis → CO2 + 0.01 Phosphatidylethanolamine B subtilis in the cytosol. Phosphatidylserine decarboxylase, encoded by psd [BSU02290].
- 0.07 Iso C170 CoA + 0.17 Anteiso C170 CoA + 0.01 Iso C140 CoA + 0.2 Iso C150 CoA + 0.34 Anteiso C150 CoA + 0.05 Iso C160 CoA + Glycerol 3-phosphate + 0.1 Palmitoyl-CoA (n-C16:0CoA) + 0.03 Stearyl CoA n C180CoA + 0.03 Tetradecanoyl-CoA (n-C14:0CoA) → 0.01 1 Acyl sn glycerol 3 phsophate + CoA in the cytosol. Glycerol 3 phosphate O acyltransferase, no gene assigned.
- ATP + CoA + Fatty acid (Iso-C15:0) ⇌ AMP + Iso C150 CoA + Diphosphate in the cytosol. Fatty acid  CoA ligase  Iso C150, encoded by yhfT [BSU10360] or ldeI [BSU18250] or lcfA [BSU28560] or lcfB [BSU10270].
- Decanoyl CoA + NAD+ ⇌ Trans-Dec-2-enoyl-CoA + H+ + NADH in the cytosol. Acyl CoA dehydrogenase  decanoyl CoA (EC 1.3.99.3), encoded by acdA [BSU37170] or mmgC [BSU24150].
- NAD+ + Palmitoyl-CoA (n-C16:0CoA) ⇌ H+ + Trans-Hexadec-2-enoyl-CoA + NADH in the cytosol. Acyl-CoA dehydrogenase (hexadecanoyl-CoA), encoded by mmgC [BSU24150] or acdA [BSU37170].
- ATP + CoA + Fatty acid (Iso-C17:0) ⇌ AMP + Iso C170 CoA + Diphosphate in the cytosol. Fatty acid  CoA ligase  Iso C170, encoded by yhfT [BSU10360] or ldeI [BSU18250] or lcfB [BSU10270] or lcfA [BSU28560].
- ATP + CoA + Fatty acid (Anteiso-C17:0) ⇌ AMP + Anteiso C170 CoA + Diphosphate in the cytosol. Fatty acid  CoA ligase  anteiso C170, encoded by lcfA [BSU28560] or lcfB [BSU10270] or yhfT [BSU10360] or ldeI [BSU18250].
- ATP + CoA + Fatty acid (Anteiso-C15:0) ⇌ AMP + Anteiso C150 CoA + Diphosphate in the cytosol. Fatty acid  CoA ligase  anteiso C150, encoded by lcfA [BSU28560] or ldeI [BSU18250] or yhfT [BSU10360] or lcfB [BSU10270].
- ATP + CoA + Fatty acid (iso-C16:0) ⇌ AMP + Iso C160 CoA + Diphosphate in the cytosol. Fatty acid  CoA ligase  Iso C160, encoded by lcfB [BSU10270] or yhfT [BSU10360] or ldeI [BSU18250] or lcfA [BSU28560].

Genes: fadA, plsC, pgsA, pssA, clsB, clsC, clsA, fadN, mmgB, ldeF, fadB, BG12900, psd, ugtP, ldeI, yhfT, lcfA, lcfB, acdA, mmgC, cdsA